One subsystem of Lactobacillus equi DSM 15833 = JCM 10991 (Tjmoutinho/Lactobacillus), a genome-scale metabolic model of Ligilactobacillus equi DSM 15833 = JCM 10991: 17 reactions and 13 genes.
The model file names no subsystems; reactions are grouped by the subsystem or pathway that their identifiers have in BiGG, VMH, KEGG or MetaCyc, so a group may be only a fragment of its pathway.

1. gamma-glutamyl-gamma aminobutyric acid dehydrogenase, EC 1.2.1.-
   H2O + NADP + gamma-glutamyl-gamma-butyraldehyde => NADPH + 2 H+ + gamma-Glutamyl-GABA  (cytosol)
   Genes: 1423740_._3_._peg_._1947

2. N2-Acetyl-L-ornithine:2-oxoglutarate aminotransferase, EC 2.6.1.11
   2-Oxoglutarate + N-Acetylornithine <=> L-Glutamate + 2-Acetamido-5-oxopentanoate  (cytosol)
   Genes: 1423740_._3_._peg_._411

3. ATP:L-glutamate 5-phosphotransferase, EC 2.7.2.11
   ATP + L-Glutamate <=> ADP + L-Glutamyl 5-phosphate  (cytosol)
   Genes: 1423740_._3_._peg_._2090

4. L-glutamate-5-semialdehyde:NADP+ 5-oxidoreductase (phosphorylating), EC 1.2.1.41
   NADPH + H+ + L-Glutamyl 5-phosphate => NADP + Phosphate + L-Glutamate5-semialdehyde  (cytosol)
   Genes: 1423740_._3_._peg_._2089

5. L-glutamate 5-semialdehyde dehydratase (spontaneous)
   L-Glutamate5-semialdehyde => H2O + H+ + 1-Pyrroline-5-carboxylate  (cytosol)

6. L-Proline:NADP+ 5-oxidoreductase, EC 1.5.1.2
   NADP + L-Proline <=> NADPH + 2 H+ + 1-Pyrroline-5-carboxylate  (cytosol)
   Genes: 1423740_._3_._peg_._1333

7. L-Proline:NAD+ 5-oxidoreductase, EC 1.5.1.2
   NAD + L-Proline <=> NADH + 2 H+ + 1-Pyrroline-5-carboxylate  (cytosol)
   Genes: 1423740_._3_._peg_._1333

8. Acetyl-CoA:L-glutamate N-acetyltransferase, EC 2.3.1.1
   Acetyl-CoA + L-Glutamate => CoA + H+ + N-Acetyl-L-glutamate  (cytosol)
   Genes: 1423740_._3_._peg_._413

9. N2-Acetyl-L-ornithine:L-glutamate N-acetyltransferase, EC 2.3.1.35
   L-Glutamate + N-Acetylornithine <=> Ornithine + N-Acetyl-L-glutamate  (cytosol)
   Genes: 1423740_._3_._peg_._413

10. L-ornithine carboxy-lyase (putrescine-forming), EC 4.1.1.17
   Ornithine + H+ => CO2 + Putrescine  (cytosol)
   Genes: 1423740_._3_._peg_._86 or 1423740_._3_._peg_._583

11. L-Arginine:4-aminobutanoate amidinotransferase, EC 2.1.4.1
   L-Arginine + GABA <=> Ornithine + 4-Guanidinobutanoate  (cytosol)
   Genes: 1423740_._3_._peg_._2129

12. Carbamoyl-phosphate:L-ornithine carbamoyltransferase, EC 2.1.3.3
   Ornithine + Carbamoylphosphate => Phosphate + H+ + Citrulline  (cytosol)
   Genes: 1423740_._3_._peg_._410

13. ATP:N-acetyl-L-glutamate 5-phosphotransferase, EC 2.7.2.8
   ATP + N-Acetyl-L-glutamate <=> ADP + n-acetylglutamyl-phosphate  (cytosol)
   Genes: 1423740_._3_._peg_._412 or 1423740_._3_._peg_._412

14. N-acetyl-L-glutamate-5-semialdehyde:NADP+ 5-oxidoreductase (phosphrylating), EC 1.2.1.38
   NADPH + H+ + n-acetylglutamyl-phosphate => NADP + Phosphate + 2-Acetamido-5-oxopentanoate  (cytosol)
   Genes: 1423740_._3_._peg_._414

15. carbamoyl-phosphate:N2-acetyl-L-ornithine carbamoyltransferase, EC 2.1.3.9
   Carbamoylphosphate + N-Acetylornithine => Phosphate + H+ + N-Acetyl-L-citrulline  (cytosol)
   Genes: 1423740_._3_._peg_._2130

16. 4-aminobutanal:NAD+ 1-oxidoreductase, EC 1.2.1.-, 1.2.1.19, 1.2.1.3
   H2O + NAD + 4-Aminobutanal => NADH + 2 H+ + GABA  (cytosol)
   Genes: 1423740_._3_._peg_._1947

17. rxn05126, EC 1.2.1.-
   H2O + NAD + gamma-glutamyl-gamma-butyraldehyde => NADH + 2 H+ + gamma-Glutamyl-GABA  (cytosol)
   Genes: 1423740_._3_._peg_._1947

Subsystem: Arginine and proline metabolism